One subsystem of output_orthofinder_from_ec042 (PaulineGHG/aucomana), a genome-scale metabolic model of an organism or community that the file does not name: 4 reactions and 5 genes.

reaction | equation | compartment | EC | gene rule | PMID
4-alpha-glucanotransferase | maltotetraose + D-glucopyranose <=> maltotriose + maltose | cytosol | - | UTI89_C3917 | -
Glucokinase | D-glucopyranose + ATP => D-glucopyranose 6-phosphate + ADP + H+ | cytosol | - | UTI89_C2720 | -
phosphoglucomutase | α-D-glucopyranose 1-phosphate <=> D-glucopyranose 6-phosphate | cytosol | - | UTI89_C0693 | -
maltodextrin phosphorylase | a glycogen + phosphate => an α-limit dextrin + α-D-glucopyranose 1-phosphate | cytosol | - | (UTI89_C3937) or (UTI89_C3918) | -

Subsystem: glycogen degradation I